Pathway: Porphyrin metabolism - Rickettsia prowazekii Chernikova
KEGG pathway rpw00860
Organism: Rickettsia prowazekii Chernikova (Prokaryotes > Bacteria > Alphaproteobacteria > Rickettsia)
The steps and any description are KEGG's general ones. This genome's genes are matched to them by orthology.
Class: Metabolism > Metabolism of cofactors and vitamins

Heme biosynthesis, plants and bacteria, glutamate => heme (module M00121, partly present)
Step 1: L-Glutamate => L-Glutamyl-tRNA(Glu). tRNA(Glu) + L-Glutamate + ATP <=> L-Glutamyl-tRNA(Glu) + Diphosphate + AMP (R05578, EC 6.1.1.17). Catalysed by glutamyl-tRNA synthetase: M9W_01585, gltX (M9W_02995).
Step 2: L-Glutamyl-tRNA(Glu) => (S)-4-Amino-5-oxopentanoate. Reaction R04109. No gene is listed for this step.
Step 3: (S)-4-Amino-5-oxopentanoate => 5-Aminolevulinate. Reaction R02272. No gene is listed for this step.
Step 4: 5-Aminolevulinate => Porphobilinogen. 2 5-Aminolevulinate <=> Porphobilinogen + 2 H2O (R00036, EC 4.2.1.24). Catalysed by porphobilinogen synthase: M9W_02590.
Step 5: Porphobilinogen => Hydroxymethylbilane. 4 Porphobilinogen + H2O <=> Hydroxymethylbilane + 4 Ammonia (R00084, EC 2.5.1.61). Catalysed by hydroxymethylbilane synthase: hemC (M9W_02265).
Step 6: Hydroxymethylbilane => Uroporphyrinogen III. Reaction R03165. No gene is listed for this step.
Step 7: Uroporphyrinogen III => Coproporphyrinogen III. Uroporphyrinogen III <=> Coproporphyrinogen III + 4 CO2 (R03197, EC 4.1.1.37). Catalysed by uroporphyrinogen decarboxylase: hemE (M9W_04290).
Step 8: Coproporphyrinogen III => Protoporphyrinogen IX. Coproporphyrinogen III + Oxygen <=> Protoporphyrinogen IX + 2 CO2 + 2 H2O (R03220, EC 1.3.3.3). Catalysed by coproporphyrinogen III oxidase: M9W_04275.
Step 9: Protoporphyrinogen IX => Protoporphyrin. Protoporphyrinogen IX + 3 Acceptor <=> Protoporphyrin + 3 Reduced acceptor (R12605, EC 1.3.99.-). Catalysed by protoporphyrinogen IX oxidase: M9W_04280.
Step 10: Protoporphyrin => Heme. Protoporphyrin + Fe2+ <=> Heme + 2 H+ (R00310, EC 4.98.1.1). Catalysed by protoporphyrin/coproporphyrin ferrochelatase: hemH (M9W_04285).

Further reactions
* Coproporphyrin III => Fe-coproporphyrin III. Fe-coproporphyrin III + 2 H+ <=> Coproporphyrin III + Fe2+ (R11329, EC 4.99.1.9). Catalysed by protoporphyrin/coproporphyrin ferrochelatase: hemH.
* Glycine => 5-Aminolevulinate. Succinyl-CoA + Glycine <=> 5-Aminolevulinate + CoA + CO2 (R00830, EC 2.3.1.37). Catalysed by 5-aminolevulinate synthase: M9W_04075.
* Uroporphyrinogen I => Coproporphyrinogen I. Uroporphyrinogen I <=> Coproporphyrinogen I + 4 CO2 (R04972, EC 4.1.1.37). Catalysed by uroporphyrinogen decarboxylase: hemE.
* Heme => Heme O. Heme + H2O + trans,trans-Farnesyl diphosphate <=> Heme O + Diphosphate (R07411, EC 2.5.1.141). Catalysed by heme o synthase: M9W_01685.
* Heme O => Heme A. Heme O + H2O + 2 Acceptor <=> Heme A + 2 Reduced acceptor (R07412, EC 1.17.99.9). Catalysed by heme a synthase: M9W_01255.
